A KEGG organism pathway
Organism: Vidua chalybeata (village indigobird) (Eukaryotes > Animals > Birds > Passeriformes)
The steps and any description are KEGG's general ones. This genome's genes are matched to them by orthology.
Only part of this genome's gene assignments is listed here.

[Reaction sequence 1]
1) beta-D-Glucose 6-phosphate => D-Glucono-1,5-lactone 6-phosphate. beta-D-Glucose 6-phosphate + NADP+ <=> D-Glucono-1,5-lactone 6-phosphate + NADPH + H+ (R02736, EC 1.1.1.363, 1.1.1.49). Catalysed by hexose-6-phosphate dehydrogenase: H6PD (128798992).
2) D-Glucono-1,5-lactone 6-phosphate => 6-Phospho-D-gluconate. D-Glucono-1,5-lactone 6-phosphate + H2O <=> 6-Phospho-D-gluconate (R02035, EC 3.1.1.31). Catalysed by hexose-6-phosphate dehydrogenase: H6PD.
3) 6-Phospho-D-gluconate => D-Ribulose 5-phosphate. 6-Phospho-D-gluconate + NADP+ <=> D-Ribulose 5-phosphate + CO2 + NADPH + H+ (R01528, EC 1.1.1.44). Catalysed by 6-phosphogluconate dehydrogenase: PGD (128798970). Alternatively: 6-Phospho-D-gluconate + NAD+ <=> D-Ribulose 5-phosphate + CO2 + NADH + H+ (R10221, EC 1.1.1.343). Catalysed by 6-phosphogluconate dehydrogenase: PGD.

[Reaction sequence 2]
1) 3-Phospho-D-glycerate => 3-Phosphonooxypyruvate. 3-Phospho-D-glycerate + NAD+ <=> 3-Phosphonooxypyruvate + NADH + H+ (R01513, EC 1.1.1.95). Catalysed by D-3-phosphoglycerate dehydrogenase / 2-oxoglutarate reductase: PHGDH (128792045).
2) 3-Phosphonooxypyruvate => O-Phospho-L-serine. O-Phospho-L-serine + 2-Oxoglutarate <=> 3-Phosphonooxypyruvate + L-Glutamate (R04173, EC 2.6.1.52). Catalysed by phosphoserine aminotransferase: PSAT1 (128782127).
3) O-Phospho-L-serine => L-Serine. O-Phospho-L-serine + H2O <=> L-Serine + Orthophosphate (R00582, EC 3.1.3.3). Catalysed by phosphoserine phosphatase: PSPH (128798205).

[Reaction sequence 3 (genes listed for only part of it)]
1) Oxaloacetate + Acetyl-CoA <=> Citrate. Reaction R00351.
2) Citrate => Isocitrate. Citrate <=> cis-Aconitate + H2O (R01325, EC 4.2.1.3). Catalysed by aconitate hydratase: ACO2 (128787918), ACO1 (128802500). Then: Isocitrate <=> cis-Aconitate + H2O (R01900, EC 4.2.1.3). Catalysed by aconitate hydratase: ACO2, ACO1. Alternatively: Citrate <=> Isocitrate (R01324, EC 4.2.1.3). Catalysed by aconitate hydratase: ACO2, ACO1.
3) Isocitrate => 2-Oxoglutarate. Isocitrate + NADP+ <=> Oxalosuccinate + NADPH + H+ (R01899, EC 1.1.1.42). Catalysed by isocitrate dehydrogenase: IDH1 (128790830), IDH2 (128794440). Then: Oxalosuccinate <=> 2-Oxoglutarate + CO2 (R00268, EC 1.1.1.42). Catalysed by isocitrate dehydrogenase: IDH1, IDH2. Alternatively: Isocitrate + NADP+ <=> 2-Oxoglutarate + CO2 + NADPH + H+ (R00267, EC 1.1.1.42). Catalysed by isocitrate dehydrogenase: IDH1, IDH2. Alternatively: Isocitrate + NAD+ <=> 2-Oxoglutarate + CO2 + NADH + H+ (R00709, EC 1.1.1.41). Catalysed by isocitrate dehydrogenase (NAD+): IDH3B (128787596), IDH3A (128794500), IDH3G (128801880).

[Reaction sequence 4 (genes listed for only part of it)]
1) alpha-D-Glucose => alpha-D-Glucose 6-phosphate. ATP + alpha-D-Glucose <=> ADP + alpha-D-Glucose 6-phosphate (R01786, EC 2.7.1.1, 2.7.1.2). Catalysed by hexokinase: 128791217, 128800884; glucokinase: GCK (128800894).
2) alpha-D-Glucose 6-phosphate <=> D-Fructose 6-phosphate. Reaction R13199.
3) D-Fructose 6-phosphate => D-Fructose 1,6-bisphosphate. ATP + D-Fructose 6-phosphate <=> ADP + D-Fructose 1,6-bisphosphate (R00756, EC 2.7.1.11). Catalysed by 6-phosphofructokinase 1: PFKP (128787389), PFKL (128793060), PFKM (128801529).
4) D-Fructose 1,6-bisphosphate <=> Glycerone phosphate + D-Glyceraldehyde 3-phosphate (R01068, EC 4.1.2.13). Catalysed by fructose-bisphosphate aldolase, class I: ALDOC (128798236), ALDOA (128802313).
5) Glycerone phosphate <=> D-Glyceraldehyde 3-phosphate. D-Glyceraldehyde 3-phosphate <=> Glycerone phosphate (R01015, EC 5.3.1.1). Catalysed by triosephosphate isomerase (TIM): TPI1 (128784745).
6) D-Glyceraldehyde 3-phosphate <=> 3-Phospho-D-glyceroyl phosphate. Reaction R01061 or R01063.
7) 3-Phospho-D-glyceroyl phosphate <=> 3-Phospho-D-glycerate. ATP + 3-Phospho-D-glycerate <=> ADP + 3-Phospho-D-glyceroyl phosphate (R01512, EC 2.7.2.3). Catalysed by phosphoglycerate kinase: PGK1 (128795289).
8) 3-Phospho-D-glycerate <=> 2-Phospho-D-glycerate. 2-Phospho-D-glycerate <=> 3-Phospho-D-glycerate (R01518, EC 5.4.2.11). Catalysed by 2,3-bisphosphoglycerate-dependent phosphoglycerate mutase: PGAM1 (128791258).
9) 2-Phospho-D-glycerate <=> Phosphoenolpyruvate. 2-Phospho-D-glycerate <=> Phosphoenolpyruvate + H2O (R00658, EC 4.2.1.11). Catalysed by enolase 4: ENO4 (128791595).
10) Phosphoenolpyruvate => Pyruvate. ATP + Pyruvate <=> ADP + Phosphoenolpyruvate (R00200, EC 2.7.1.40). Catalysed by pyruvate kinase: PKM (128794862).

[Reaction sequence 5 (genes listed for only part of it)]
1) Acetyl-CoA + Oxaloacetate <=> Citrate. Reaction R00351.
2) Citrate => Isocitrate. Reaction R01325 (ACO2, ACO1), as in step 2 of reaction sequence 3. Then: Reaction R01900 (ACO2, ACO1), as in step 2 of reaction sequence 3. Alternatively: Reaction R01324 (ACO2, ACO1), as in step 2 of reaction sequence 3.
3) Isocitrate => 2-Oxoglutarate. Reaction R01899 (IDH1, IDH2), as in step 3 of reaction sequence 3. Then: Reaction R00268 (IDH1, IDH2), as in step 3 of reaction sequence 3. Alternatively: Reaction R00267 (IDH1, IDH2), as in step 3 of reaction sequence 3. Alternatively: Reaction R00709 (IDH3B, IDH3A, IDH3G), as in step 3 of reaction sequence 3.
4) 2-Oxoglutarate + Enzyme N6-(lipoyl)lysine => [Dihydrolipoyllysine-residue succinyltransferase] S-succinyldihydrolipoyllysine. 2-Oxoglutarate + Thiamin diphosphate <=> 3-Carboxy-1-hydroxypropyl-ThPP + CO2 (R00621, EC 1.2.4.2). Catalysed by 2-oxoglutarate dehydrogenase E1 component: OGDHL (128791583), OGDH (128801022). Then: 3-Carboxy-1-hydroxypropyl-ThPP + Enzyme N6-(lipoyl)lysine <=> [Dihydrolipoyllysine-residue succinyltransferase] S-succinyldihydrolipoyllysine + Thiamin diphosphate (R03316, EC 1.2.4.2). Catalysed by 2-oxoglutarate dehydrogenase E1 component: OGDHL, OGDH. Alternatively: 2-Oxoglutarate + Enzyme N6-(lipoyl)lysine <=> [Dihydrolipoyllysine-residue succinyltransferase] S-succinyldihydrolipoyllysine + CO2 (R01700, EC 1.2.4.2). Catalysed by 2-oxoglutarate dehydrogenase E1 component: OGDHL, OGDH.
5) [Dihydrolipoyllysine-residue succinyltransferase] S-succinyldihydrolipoyllysine => Succinyl-CoA + Enzyme N6-(dihydrolipoyl)lysine. Succinyl-CoA + Enzyme N6-(dihydrolipoyl)lysine <=> CoA + [Dihydrolipoyllysine-residue succinyltransferase] S-succinyldihydrolipoyllysine (R02570, EC 2.3.1.61). Catalysed by 2-oxoglutarate dehydrogenase E2 component (dihydrolipoamide succinyltransferase): DLST (128789254).
6) Enzyme N6-(dihydrolipoyl)lysine => Enzyme N6-(lipoyl)lysine. Enzyme N6-(dihydrolipoyl)lysine + NAD+ <=> Enzyme N6-(lipoyl)lysine + NADH + H+ (R07618, EC 1.8.1.4). Catalysed by dihydrolipoyl dehydrogenase: DLD (128788346).
7) Succinyl-CoA <=> Succinate. GTP + Succinate + CoA <=> GDP + Orthophosphate + Succinyl-CoA (R00432, EC 6.2.1.4). Catalysed by succinyl-CoA synthetase alpha subunit: SUCLG1 (128787393); succinyl-CoA synthetase beta subunit: SUCLA2 (128784733), SUCLG2 (128794279). Alternatively: ITP + Succinate + CoA <=> IDP + Orthophosphate + Succinyl-CoA (R00727, EC 6.2.1.4). Catalysed by succinyl-CoA synthetase alpha subunit: SUCLG1; succinyl-CoA synthetase beta subunit: SUCLA2, SUCLG2.
8) Succinate <=> Fumarate. Reaction R02164.
9) Fumarate <=> (S)-Malate. (S)-Malate <=> Fumarate + H2O (R01082, EC 4.2.1.2). Catalysed by fumarate hydratase, class II: FH (128792187).
10) (S)-Malate <=> Oxaloacetate. (S)-Malate + NAD+ <=> Oxaloacetate + NADH + H+ (R00342, EC 1.1.1.37). Catalysed by malate dehydrogenase: MDH1 (128785906); malate dehydrogenase: MDH2 (128797898).

[Reaction sequence 6 (genes listed for only part of it)]
1) D-Ribulose 1,5-bisphosphate => 2-Phosphoglycolate + 3-Phospho-D-glycerate. Reaction R03140.
2) 2-Phosphoglycolate => Glycolate. 2-Phosphoglycolate + H2O <=> Glycolate + Orthophosphate (R01334, EC 3.1.3.18). Catalysed by phosphoglycolate phosphatase: PGP (128796213).
3) Glycolate + Oxygen <=> Glyoxylate + Hydrogen peroxide (R00475, EC 1.1.3.15). Catalysed by (S)-2-hydroxy-acid oxidase: HAO2 (128784687), HAO1 (128786300).
4) Hydrogen peroxide => Oxygen. 2 Hydrogen peroxide <=> Oxygen + 2 H2O (R00009, EC 1.11.1.6). Catalysed by catalase: CAT (128789161).
5) From the product of step 3: Glyoxylate + L-Glutamate => 2-Oxoglutarate + Glycine. Glycine + 2-Oxoglutarate <=> Glyoxylate + L-Glutamate (R00372, EC 2.6.1.44). Catalysed by alanine-glyoxylate transaminase / (R)-3-amino-2-methylpropionate-pyruvate transaminase: AGXT2 (128781981); alanine-glyoxylate transaminase / serine-glyoxylate transaminase / serine-pyruvate transaminase: AGXT (128792853).
- Alternative to step 5: Glyoxylate => Glycine. L-Alanine + Glyoxylate <=> Pyruvate + Glycine (R00369, EC 2.6.1.44). Catalysed by alanine-glyoxylate transaminase / (R)-3-amino-2-methylpropionate-pyruvate transaminase: AGXT2; alanine-glyoxylate transaminase / serine-glyoxylate transaminase / serine-pyruvate transaminase: AGXT.
6) Glycine => L-Serine. Reaction R00945.
7) L-Serine + Glyoxylate <=> Hydroxypyruvate + Glycine (R00588, EC 2.6.1.45). Catalysed by alanine-glyoxylate transaminase / serine-glyoxylate transaminase / serine-pyruvate transaminase: AGXT.
8) Hydroxypyruvate => D-Glycerate. Reaction R01388 or R01392.
9) D-Glycerate => 3-Phospho-D-glycerate. Reaction R01514.
10) From the product of step 7: Glycine => Ammonia. Glycine + Tetrahydrofolate + NAD+ <=> 5,10-Methylenetetrahydrofolate + Ammonia + CO2 + NADH + H+ (R01221, EC 1.4.1.27). Catalysed by dihydrolipoyl dehydrogenase: DLD; glycine cleavage system T protein (aminomethyltransferase): AMT (128793963); glycine cleavage system H protein: GCSH (128793341).

[Reaction sequence 7 (genes listed for only part of it)]
1) Propanoyl-CoA => Propenoyl-CoA. Electron-transferring flavoprotein + Propanoyl-CoA <=> Reduced electron-transferring flavoprotein + Propenoyl-CoA (R04432, EC 1.3.8.1). Catalysed by butyryl-CoA dehydrogenase: ACADS (128797411). Alternatively: Propanoyl-CoA + Oxygen <=> Propenoyl-CoA + Hydrogen peroxide (R12356, EC 1.3.3.6). Catalysed by acyl-CoA oxidase: ACOX3 (128786791), ACOX1 (128797783).
2) Propenoyl-CoA => 3-Hydroxypropionyl-CoA. 3-Hydroxypropionyl-CoA <=> Propenoyl-CoA + H2O (R03045, EC 4.2.1.17). Catalysed by enoyl-CoA hydratase: ECHS1 (128791609).
3) 3-Hydroxypropionyl-CoA => 3-Hydroxypropanoate. 3-Hydroxypropanoate + CoA <=> 3-Hydroxypropionyl-CoA + H2O (R03158, EC 3.1.2.4). Catalysed by 3-hydroxyisobutyryl-CoA hydrolase: HIBCH (128790998).
4) 3-Hydroxypropanoate => 3-Oxopropanoate. Reaction R01608.
5) 3-Oxopropanoate => Acetyl-CoA. 3-Oxopropanoate + CoA + NAD+ <=> Acetyl-CoA + CO2 + NADH + H+ (R00705, EC 1.2.1.18, 1.2.1.27). Catalysed by malonate-semialdehyde dehydrogenase (acetylating) / methylmalonate-semialdehyde dehydrogenase: ALDH6A1 (128789783). Alternatively: 3-Oxopropanoate + CoA + NADP+ <=> Acetyl-CoA + CO2 + NADPH + H+ (R00706, EC 1.2.1.18). Catalysed by malonate-semialdehyde dehydrogenase (acetylating) / methylmalonate-semialdehyde dehydrogenase: ALDH6A1.

[Reaction sequence 8 (genes listed for only part of it)]
1) Glycine + Lipoylprotein => [Protein]-S8-aminomethyldihydrolipoyllysine + CO2. Reaction R03425.
2) [Protein]-S8-aminomethyldihydrolipoyllysine + Tetrahydrofolate <=> Dihydrolipoylprotein + 5,10-Methylenetetrahydrofolate + Ammonia (R04125, EC 2.1.2.10). Catalysed by glycine cleavage system T protein (aminomethyltransferase): AMT.
3) Dihydrolipoylprotein => Lipoylprotein. Dihydrolipoylprotein + NAD+ <=> Lipoylprotein + NADH + H+ (R03815, EC 1.8.1.4). Catalysed by dihydrolipoyl dehydrogenase: DLD.
4) From the substrate of step 2: Glycine + Tetrahydrofolate => Ammonia + 5,10-Methylenetetrahydrofolate. Reaction R01221 (DLD, AMT, GCSH), as in step 10 of reaction sequence 6.

[Reaction sequence 9 (genes listed for only part of it)]
1) Propanoyl-CoA => (S)-Methylmalonyl-CoA. ATP + Propanoyl-CoA + HCO3- <=> ADP + Orthophosphate + (S)-Methylmalonyl-CoA (R01859, EC 6.4.1.3). Catalysed by propionyl-CoA carboxylase alpha subunit: PCCA (128783029); propionyl-CoA carboxylase beta subunit: PCCB (128793175).
2) (S)-Methylmalonyl-CoA => (R)-Methylmalonyl-CoA. Reaction R02765.
3) (R)-Methylmalonyl-CoA <=> Succinyl-CoA (R00833, EC 5.4.99.2). Catalysed by methylmalonyl-CoA mutase: MMUT (128784909).

[Further reactions]
- Crotonoyl-CoA <=> (S)-3-Hydroxybutanoyl-CoA. (S)-3-Hydroxybutanoyl-CoA <=> Crotonoyl-CoA + H2O (R03026, EC 4.2.1.17). Catalysed by enoyl-CoA hydratase: ECHS1.
- Acetoacetyl-CoA <=> Acetyl-CoA. 2 Acetyl-CoA <=> CoA + Acetoacetyl-CoA (R00238, EC 2.3.1.9). Catalysed by acetyl-CoA C-acetyltransferase: ACAT1 (128782233), ACAT2 (128785496).
- D-Erythrose 4-phosphate + Glycerone phosphate => Sedoheptulose 1,7-bisphosphate. Sedoheptulose 1,7-bisphosphate <=> Glycerone phosphate + D-Erythrose 4-phosphate (R01829, EC 4.1.2.13). Catalysed by fructose-bisphosphate aldolase, class I: ALDOC, ALDOA.
- D-Ribose 5-phosphate <=> D-Ribulose 5-phosphate (R01056, EC 5.3.1.6). Catalysed by ribose 5-phosphate isomerase A: RPIA (128787316).
- Pyruvate => Oxaloacetate. ATP + Pyruvate + HCO3- <=> ADP + Orthophosphate + Oxaloacetate (R00344, EC 6.4.1.1). Catalysed by pyruvate carboxylase: PC (128801931).
- D-Glycerate => 2-Phospho-D-glycerate. D-Glycerate + ATP <=> 2-Phospho-D-glycerate + ADP (R08572, EC 2.7.1.165). Catalysed by glycerate 2-kinase: GLYCTK (128793992).
- Oxaloacetate <=> L-Aspartate. L-Aspartate + 2-Oxoglutarate <=> Oxaloacetate + L-Glutamate (R00355, EC 2.6.1.1). Catalysed by aspartate aminotransferase, mitochondrial: GOT2 (128793489).
- Acetate => Acetyl-CoA. ATP + Acetate + CoA <=> AMP + Diphosphate + Acetyl-CoA (R00235, EC 6.2.1.1). Catalysed by acetyl-CoA synthetase: ACSS1 (128785547), ACSS2 (128796712).
- Glycerone => Glycerone phosphate. ATP + Glycerone <=> ADP + Glycerone phosphate (R01011, EC 2.7.1.29). Catalysed by triose/dihydroxyacetone kinase / FAD-AMP lyase (cyclizing): TKFC (128790014).
- D-Ribose 5-phosphate <=> 5-Phospho-alpha-D-ribose 1-diphosphate. ATP + D-Ribose 5-phosphate <=> AMP + 5-Phospho-alpha-D-ribose 1-diphosphate (R01049, EC 2.7.6.1). Catalysed by ribose-phosphate pyrophosphokinase: PRPS2 (128783782), PRPS1 (128795322).
- 2-Oxoglutarate <=> L-Glutamate. L-Glutamate + NADP+ + H2O <=> 2-Oxoglutarate + Ammonia + NADPH + H+ (R00248, EC 1.4.1.3). Catalysed by glutamate dehydrogenase (NAD(P)+): GLUD1 (128791617).
- Pyruvate => Acetyl-CoA. Pyruvate + CoA + NAD+ <=> Acetyl-CoA + CO2 + NADH + H+ (R00209, EC 1.2.1.104). Catalysed by pyruvate dehydrogenase E1 component subunit beta: PDHB (128793959); dihydrolipoyl dehydrogenase: DLD; pyruvate dehydrogenase E2 component (dihydrolipoyllysine-residue acetyltransferase): DLAT (128799144).
- Butanoyl-CoA => Crotonoyl-CoA. Butanoyl-CoA + FAD <=> FADH2 + Crotonoyl-CoA (R01175, EC 1.3.3.6, 1.3.8.1). Catalysed by acyl-CoA oxidase: ACOX3, ACOX1; butyryl-CoA dehydrogenase: ACADS.
- 2-Oxoglutarate => Succinyl-CoA. 2-Oxoglutarate + CoA + NAD+ <=> Succinyl-CoA + CO2 + NADH + H+ (R08549, EC 1.2.1.105). Catalysed by 2-oxoglutarate dehydrogenase E1 component: OGDHL, OGDH; dihydrolipoyl dehydrogenase: DLD; 2-oxoglutarate dehydrogenase E2 component (dihydrolipoamide succinyltransferase): DLST.
- L-Serine => Ammonia + Pyruvate. L-Serine <=> Pyruvate + Ammonia (R00220, EC 4.3.1.19). Catalysed by threonine dehydratase: 128791888.
- D-Gluconic acid => 6-Phospho-D-gluconate. ATP + D-Gluconic acid <=> ADP + 6-Phospho-D-gluconate (R01737, EC 2.7.1.12). Catalysed by gluconokinase: IDNK (128782162).
- Formaldehyde => Formate. S-Formylglutathione + H2O <=> Formate + Glutathione (R00527, EC 3.1.2.12). Catalysed by S-formylglutathione hydrolase: ESD (128783700).
- Formaldehyde => Formate. S-(Hydroxymethyl)glutathione + NAD+ <=> S-Formylglutathione + NADH + H+ (R06983, EC 1.1.1.284). Catalysed by S-(hydroxymethyl)glutathione dehydrogenase / alcohol dehydrogenase: 128787302.
- D-Glucono-1,5-lactone => D-Gluconic acid. D-Glucono-1,5-lactone + H2O <=> D-Gluconic acid (R01519, EC 3.1.1.17). Catalysed by gluconolactonase: RGN (128783899), 128783944.

This pathway is Carbon metabolism - Vidua chalybeata (village indigobird).
KEGG pathway vcha01200
Class: Pathway map

[Modules complete in this genome]
- Serine biosynthesis, glycerate-3P => serine (M00020)
- Citrate cycle, first carbon oxidation, oxaloacetate => 2-oxoglutarate (M00010)
- PRPP biosynthesis, ribose-5P => PRPP (M00005)
- Pentose phosphate pathway, oxidative phase, glucose-6P => ribulose-5P (M00006)
